A KEGG organism pathway
Organism: Campylobacter fetus subsp. fetus 82-40 (Prokaryotes > Bacteria > Campylobacterota > Campylobacter)
Projected from a reference pathway through KEGG orthologs, so not all of it need apply to this organism.

Reactions:
* alpha-Aminopropiononitrile => Alanine. alpha-Aminopropiononitrile + 2 H2O <=> Alanine + Ammonia (R03542, EC 3.5.5.1). Catalysed by nitrilase: CFF8240_0615.
* gamma-Amino-gamma-cyanobutanoate => Glutamate. gamma-Amino-gamma-cyanobutanoate + 2 H2O <=> Glutamate + Ammonia (R01887, EC 3.5.5.1). Catalysed by nitrilase: CFF8240_0615.
* L-Asparagine => L-Aspartate. L-Asparagine + H2O <=> L-Aspartate + Ammonia (R00485, EC 3.5.1.1). Catalysed by L-asparaginase: ansB (CFF8240_1025).
* Glycine <=> L-Serine. 5,10-Methylenetetrahydrofolate + Glycine + H2O <=> Tetrahydrofolate + L-Serine (R00945, EC 2.1.2.1). Catalysed by glycine hydroxymethyltransferase: glyA (CFF8240_1141).

Name of this pathway: Cyanoamino acid metabolism - Campylobacter fetus subsp. fetus 82-40
KEGG pathway cff00460
Class: Metabolism > Metabolism of other amino acids
